Cardiolipin Biosynthesis CL(a-13:0/a-13:0/i-20:0/a-15:0) (SMP0043897, PW044801)

Organism: Homo sapiens
Category: Disease

Description
Cardiolipin (CL) is an important component of the inner mitochondrial membrane where it constitutes about 20% of the total lipid composition. It is essential for the optimal function of numerous enzymes that are involved in mitochondrial energy metabolism. (Wikipedia) Cardiolipin biosynthesis occurs mainly in the mitochondria, but there also exists an alternative synthesis route for CDP-diacylglycerol that takes place in the endoplasmic reticulum. This second route may supplement this pathway. All membrane-localized enzymes are coloured dark green in the image. First, dihydroxyacetone phosphate (or glycerone phosphate) from glycolysis is used by the cytosolic enzyme glycerol-3-phosphate dehydrogenase [NAD(+)] to synthesize sn-glycerol 3-phosphate. Second, the mitochondrial outer membrane enzyme glycerol-3-phosphate acyltransferase esterifies an acyl-group to the sn-1 position of sn-glycerol 3-phosphate to form 1-acyl-sn-glycerol 3-phosphate (lysophosphatidic acid or LPA). Third, the enzyme 1-acyl-sn-glycerol-3-phosphate acyltransferase converts LPA into phosphatidic acid (PA or 1,2-diacyl-sn-glycerol 3-phosphate) by esterifying an acyl-group to the sn-2 position of the glycerol backbone. PA is then transferred to the inner mitochondrial membrane to continue cardiolipin synthesis. Fourth, magnesium-dependent phosphatidate cytidylyltransferase catalyzes the conversion of PA into CDP-diacylglycerol. Fifth, CDP-diacylglycerol--glycerol-3-phosphate 3-phosphatidyltransferase synthesizes phosphatidylglycerophosphate (PGP). Sixth, phosphatidylglycerophosphatase and protein-tyrosine phosphatase dephosphorylates PGP to form phosphatidylglycerol (PG). Last, cardiolipin synthase catalyzes the synthesis of cardiolipin by transferring a phosphatidyl group from a second CDP-diacylglycerol to PG. It requires a divalent metal cation cofactor. Newly synthesized cardiolipins undergo remodeling, a process carried out by the enzyme tafazzin. A mutated tafazzin gene disrupts this post-synthetic remodeling and causes Barth syndrome (BTHS), an X-linked human disease (PMID: 16973164). BTHS patients seem to lack acyl specificity and consequently, many potential cardiolipin species can exist (PMID: 16226238).

Proteins
Phosphatidate cytidylyltransferase 2 (CDS2, O95674); Cardiolipin synthase (CRLS1, Q9UJA2); CDP-diacylglycerol--glycerol-3-phosphate 3-phosphatidyltransferase, mitochondrial (PGS1, Q32NB8); Glycerol-3-phosphate acyltransferase 1, mitochondrial (GPAM, Q9HCL2); Glycerol-3-phosphate dehydrogenase [NAD(+)], cytoplasmic (GPD1, P21695); Phosphatidylglycerophosphatase and protein-tyrosine phosphatase 1 (PTPMT1, Q8WUK0); 1-acyl-sn-glycerol-3-phosphate acyltransferase epsilon (AGPAT5, Q9NUQ2)

Metabolites
Anteisotridecanoyl-CoA; CDP-DG(a-13:0/a-13:0); CDP-DG(i-20:0/a-15:0); CL(a-13:0/a-13:0/i-20:0/a-15:0); Coenzyme A; Cytidine monophosphate; Cytidine triphosphate; Dihydroxyacetone phosphate; Glycerol 3-phosphate; Hydrogen Ion; LPA(a-13:0/0:0); NAD; NADH; PA(a-13:0/a-13:0); PG(a-13:0/a-13:0); PGP(a-13:0/a-13:0); Phosphate; Pyrophosphate; Water

Reactions and transport
1. NADH + Dihydroxyacetone phosphate + Hydrogen Ion => NAD + Glycerol 3-phosphate; catalyst: Glycerol-3-phosphate dehydrogenase [NAD(+)], cytoplasmic (GPD1)
2. Anteisotridecanoyl-CoA + Glycerol 3-phosphate => Coenzyme A + LPA(a-13:0/0:0); catalyst: Glycerol-3-phosphate acyltransferase 1, mitochondrial (GPAM)
3. Anteisotridecanoyl-CoA + LPA(a-13:0/0:0) => Coenzyme A + PA(a-13:0/a-13:0); catalyst: 1-acyl-sn-glycerol-3-phosphate acyltransferase epsilon (AGPAT5)
4. Cytidine triphosphate + PA(a-13:0/a-13:0) => CDP-DG(a-13:0/a-13:0) + Pyrophosphate; catalyst: Phosphatidate cytidylyltransferase 2 (CDS2); EC 2.7.7.41
5. CDP-DG(a-13:0/a-13:0) + Glycerol 3-phosphate => Cytidine monophosphate + PGP(a-13:0/a-13:0); catalyst: CDP-diacylglycerol--glycerol-3-phosphate 3-phosphatidyltransferase, mitochondrial (PGS1); EC 2.7.8.5
6. Water + PGP(a-13:0/a-13:0) => Phosphate + PG(a-13:0/a-13:0); catalyst: Phosphatidylglycerophosphatase and protein-tyrosine phosphatase 1 (PTPMT1)
7. CDP-DG(i-20:0/a-15:0) + PG(a-13:0/a-13:0) => CL(a-13:0/a-13:0/i-20:0/a-15:0) + Cytidine monophosphate; catalyst: Cardiolipin synthase (CRLS1)

Linked pathways
Glycolysis via Dihydroxyacetone phosphate

References
PMID 16678169, PMID 21173190, PMID 22409430, PMID 18238778, PMID 16460752, PMID 24549054, PMID 7772607, PMID 14702039, PMID 17974005